Ubiquinone and other terpenoid-quinone biosynthesis in Porphyromonas sp. HMSC077F02
Subsystem of 1739529.0 (lanl/friendlyNets), a genome-scale metabolic model of Porphyromonas sp. HMSC077F02. It holds 11 reactions and 2 genes.
The model file names no subsystems; reactions are grouped by the subsystem or pathway that their identifiers have in BiGG, VMH, KEGG or MetaCyc, so a group may be only a fragment of its pathway.

reaction | equation | compartment | EC | gene rule | PMID
rxn00527_c0: L-Tyrosine:2-oxoglutarate aminotransferase | 2-Oxoglutarate + L-Tyrosine <-> L-Glutamate + p-hydroxyphenylpyruvate | cytosol | 2.6.1.1, 2.6.1.5, 2.6.1.57 | WP_070706469.1 | -
rxn00966_c0: chorismate pyruvate-lyase (4-hydroxybenzoate-forming) | Chorismate -> 4-Hydroxybenzoate + Pyruvate | cytosol | 4.1.3.40 | - | -
rxn03893_c0: all-trans-octaprenyl-diphosphate:4-hydroxybenzoate 3-octaprenyltransferase | 4-Hydroxybenzoate + Farnesylfarnesylgeraniol -> 3-Octaprenyl-4-hydroxybenzoate + PPi + H+ | cytosol | 2.5.1.-, 2.5.1.39 | - | -
rxn01258_c0: Chorismate hydroxymutase | Chorismate -> Isochorismate | cytosol | 5.4.4.2, 5.4.99.6 | - | -
rxn11702_c0: 2-succinyl-5-enolpyruvyl-6-hydroxy-3-cyclohexene-1-carboxylate synthase | Isochorismate + 2-Oxoglutarate + H+ -> CO2 + 2-Succinyl-5-enolpyruvyl-6-hydroxy-3-cyclohexene-1-carboxylate | cytosol | 2.2.1.9 | - | -
rxn11703_c0: 2-succinyl-6-hydroxy-2,4-cyclohexadiene-1-carboxylate synthase | 2-Succinyl-5-enolpyruvyl-6-hydroxy-3-cyclohexene-1-carboxylate -> SHCHC + Pyruvate | cytosol | 4.2.99.20 | - | -
rxn02832_c0: (1R,6R)-6-hydroxy-2-succinylcyclohexa-2,4-diene-1-carboxylate hydrolyase (2-succinylbenzoate-forming) | SHCHC -> H2O + Succinylbenzoate | cytosol | 4.2.1.113 | - | -
rxn02831_c0: O-Succinylbenzoate:CoA ligase (AMP-forming) | Succinylbenzoate + ATP + CoA -> PPi + AMP + H+ + Succinylbenzoyl-CoA | cytosol | 6.2.1.26 | - | -
rxn03396_c0: rxn03396 | 2-Octaprenyl-6-methoxyphenol + NADPH + O2 -> H2O + NADP + H+ + 2-Octaprenyl-6-methoxy-1,4-benzoquinone | cytosol | 1.14.13.- | - | -
rxn03397_c0 | 2-Octaprenyl-6-methoxy-1,4-benzoquinone + S-Adenosyl-L-methionine -> 2-Octaprenyl-3-methyl-6-methoxy-1,4-benzoquinone + S-Adenosyl-homocysteine + H+ | cytosol | 2.1.1.201 | WP_246830539.1 | -
rxn04139_c0: 2-Octaprenyl-3-methyl-6-methoxy-1,4-benzoquinone ,NADPH2:oxygen oxidoreductase | NADPH + O2 + H+ + 2-Octaprenyl-3-methyl-6-methoxy-1,4-benzoquinone -> 2-Octaprenyl-3-methyl-5-hydroxy-6-methoxy-1,4-benzoquinone + H2O + NADP | cytosol | 1.14.13.- | - | -